Organism: Homo sapiens
Category: Metabolic

Summary
A triglyceride (TG, triacylglycerol, TAG, or triacylglyceride) is an ester derived from glycerol and three fatty acids. Triglycerides are the main constituents of body fat in humans and other animals, as well as vegetable fat. They are also present in the blood to enable the bidirectional transference of adipose fat and blood glucose from the liver, and are a major component of human skin oils. (Wikipedia) De novo biosynthesis of triglycerides is also known as the phosphatidic acid pathway, and it is mainly associated with the liver and adipose tissue. All membrane-localized enzymes are coloured dark green in the image. First, dihydroxyacetone phosphate (or glycerone phosphate) from glycolysis is used by the cytosolic enzyme glycerol-3-phosphate dehydrogenase [NAD(+)] to synthesize sn-glycerol 3-phosphate. Second, the mitochondrial outer membrane enzyme glycerol-3-phosphate acyltransferase esterifies an acyl-group to the sn-1 position of sn-glycerol 3-phosphate to form 1-acyl-sn-glycerol 3-phosphate (lysophosphatidic acid or LPA). The next three steps are localized to the endoplasmic reticulum membrane. The enzyme 1-acyl-sn-glycerol-3-phosphate acyltransferase converts LPA into phosphatidic acid (1,2-diacyl-sn-glycerol 3-phosphate) by esterifying an acyl-group to the sn-2 position of the glycerol backbone. Next, magnesium-dependent phosphatidate phosphatase catalyzes the conversion of phosphatidic acid into diacylglycerol. Last, the enzyme diacylglycerol O-acyltransferase synthesizes triacylglycerol from diacylglycerol and a fatty acyl-CoA.

Steps
1. NADH + Dihydroxyacetone phosphate + Hydrogen Ion => NAD + Glycerol 3-phosphate; catalysed by Glycerol-3-phosphate dehydrogenase [NAD(+)], cytoplasmic (GPD1)
2. Octanoyl-CoA + Glycerol 3-phosphate => Coenzyme A + LPA(8:0/0:0); catalysed by Glycerol-3-phosphate acyltransferase 1, mitochondrial (GPAM)
3. LPA(8:0/0:0) + Eicosanoyl-CoA => Coenzyme A + PA(8:0/20:0); catalysed by 1-acyl-sn-glycerol-3-phosphate acyltransferase alpha (AGPAT1)
4. PA(8:0/20:0) + Water => DG(8:0/20:0/0:0) + Phosphate; catalysed by Phosphatidate phosphatase LPIN1 (LPIN1)
5. DG(8:0/20:0/0:0) + Tetradecanoyl-CoA => Coenzyme A + TG(8:0/20:0/14:0); catalysed by Diacylglycerol O-acyltransferase 1 (DGAT1)

Linked pathways
Glycolysis via Dihydroxyacetone phosphate

Proteins
1-acyl-sn-glycerol-3-phosphate acyltransferase alpha (AGPAT1, Q99943); Diacylglycerol O-acyltransferase 1 (DGAT1, O75907); Glycerol-3-phosphate acyltransferase 1, mitochondrial (GPAM, Q9HCL2); Glycerol-3-phosphate dehydrogenase [NAD(+)], cytoplasmic (GPD1, P21695); Phosphatidate phosphatase LPIN1 (LPIN1, Q14693)

Metabolites
Coenzyme A; DG(8:0/20:0/0:0); Dihydroxyacetone phosphate; Eicosanoyl-CoA; Glycerol 3-phosphate; Hydrogen Ion; LPA(8:0/0:0); NAD; NADH; Octanoyl-CoA; PA(8:0/20:0); Phosphate; TG(8:0/20:0/14:0); Tetradecanoyl-CoA; Water

References
PMID 18238778, PMID 21873652, PMID 16214399, PMID 8944226, PMID 24549054, PMID 7772607, PMID 14702039, PMID 17974005

Pathway: De Novo Triacylglycerol Biosynthesis TG(8:0/20:0/14:0) (SMP0026920, PW027795)